Transport in Mycoplasma verecundum ATCC 27862
Subsystem of EMBL GEMs Mycoplasma verecundum ATCC 27862, a genome-scale metabolic model of Mycoplasma verecundum ATCC 27862. It holds 40 reactions and 7 genes.
The model file names no subsystems; reactions are grouped by the subsystem or pathway that their identifiers have in BiGG, VMH, KEGG or MetaCyc, so a group may be only a fragment of its pathway.

reaction | equation | compartment | EC | gene rule | PMID
3  AMP transport inout via proton symport | 3'-AMP [extracellular space] + H+ [extracellular space] <-> H+ [cytosol] + 3'-AMP [cytosol] | several | - | - | -
3  CMP transport in via proton symport | 3'-cmp [extracellular space] + H+ [extracellular space] <-> H+ [cytosol] + 3'-cmp [cytosol] | several | - | - | -
Guanosine 3  phsophate transport inout via proton symport | 3'-GMP [extracellular space] + H+ [extracellular space] <-> H+ [cytosol] + 3'-GMP [cytosol] | several | - | - | -
3  UMP transport in via proton symport | 3'-UMP [extracellular space] + H+ [extracellular space] <-> H+ [cytosol] + 3'-UMP [cytosol] | several | - | - | -
4 aminobenzoate extracellular to cytosol | 4-Aminobenzoate [extracellular space] <-> 4-Aminobenzoate [cytosol] | several | - | - | -
L aspartate reversible transport via proton symport | L-Aspartate [extracellular space] + H+ [extracellular space] <-> L-Aspartate [cytosol] + H+ [cytosol] | several | - | - | -
Calcium efflux  via ABC system | ATP [cytosol] + Calcium [cytosol] + H2O [cytosol] -> ADP [cytosol] + H+ [cytosol] + Phosphate [cytosol] + Calcium [extracellular space] | several | 3.6.3, 3.6.3.8 | WP_078747077.1 | -
Chloride transport via proton antiport (2:1) (periplasm) | H+ [cytosol] + 2 Chloride [extracellular space] <-> 2 Chloride [cytosol] + H+ [extracellular space] | several | - | - | -
CMP transport inout via proton symport | CMP [extracellular space] + H+ [extracellular space] <-> CMP [cytosol] + H+ [cytosol] | several | - | - | -
COAt | CoA [extracellular space] <-> CoA [cytosol] | several | - | - | -
Cobalt (Co+2) transport via diffusion (extracellular to cytoplasm) | Co2+ [cytosol] <-> Co2+ [extracellular space] | several | - | - | -
Copper transport via ABC system | ATP [cytosol] + H2O [cytosol] + Cu2+ [extracellular space] -> ADP [cytosol] + Cu2+ [cytosol] + H+ [cytosol] + Phosphate [cytosol] | several | 3.6.3.4 | - | -
Dihydroxyacetone transport via facilitated diffusion | Dihydroxyacetone [extracellular space] <-> Dihydroxyacetone [cytosol] | several | - | - | -
Dipeptide transport via ABC system  cgly | ATP [cytosol] + H2O [cytosol] + Cys-Gly [extracellular space] -> ADP [cytosol] + Cys-Gly [cytosol] + H+ [cytosol] + Phosphate [cytosol] | several | - | WP_078747215.1 and WP_078747216.1 and WP_078747217.1 and WP_078747218.1 | -
Iron (II) transport via ABC system | ATP [cytosol] + H2O [cytosol] + Fe2+ [extracellular space] -> ADP [cytosol] + Fe2+ [cytosol] + H+ [cytosol] + Phosphate [cytosol] | several | - | WP_078746977.1 | -
Ferric iron uptake, plasma membrane | Fe3+ [extracellular space] -> Fe3+ [cytosol] | several | - | - | -
Folate transport via proton simport | H+ [extracellular space] + Folate [extracellular space] <-> H+ [cytosol] + Folate [cytosol] | several | - | - | -
Glucose 1 phosphate transport via phosphate antiport | 2 Phosphate [cytosol] + D-Glucose 1-phosphate [extracellular space] -> D-Glucose 1-phosphate [cytosol] + 2 Phosphate [extracellular space] | several | - | - | -
L-glutamine transport via ABC system | ATP [cytosol] + H2O [cytosol] + L-Glutamine [extracellular space] -> ADP [cytosol] + L-Glutamine [cytosol] + H+ [cytosol] + Phosphate [cytosol] | several | 3.6.3.21 | - | -
Hexadecanoate transport via proton symport | H+ [extracellular space] + Hexadecanoate (n-C16:0) [extracellular space] -> H+ [cytosol] + Hexadecanoate (n-C16:0) [cytosol] | several | - | - | -
L histidine reversible transport via proton symport | H+ [extracellular space] + L-Histidine [extracellular space] <-> H+ [cytosol] + L-Histidine [cytosol] | several | - | - | -
L isoleucine reversible transport via proton symport | H+ [extracellular space] + L-Isoleucine [extracellular space] <-> H+ [cytosol] + L-Isoleucine [cytosol] | several | - | - | -
L leucine reversible transport via proton symport | H+ [extracellular space] + L-Leucine [extracellular space] <-> H+ [cytosol] + L-Leucine [cytosol] | several | - | - | -
Magnesium transport in/out via permease (no H+) | Magnesium [extracellular space] -> Magnesium [cytosol] | several | - | WP_078746803.1 | -
Manganese transport in via proton symport | H+ [extracellular space] + Mn2+ [extracellular space] -> H+ [cytosol] + Mn2+ [cytosol] | several | - | - | -
Octadecanoate transport via proton symport | H+ [extracellular space] + Octadecanoate (n-C18:0) [extracellular space] -> H+ [cytosol] + Octadecanoate (n-C18:0) [cytosol] | several | - | - | -
Octadecenoate transport via proton symport | H+ [periplasm] + Octadecenoate (n-C18:1) [periplasm] -> H+ [cytosol] + Octadecenoate (n-C18:1) [cytosol] | several | - | - | -
L phenylalanine reversible transport via proton symport | H+ [extracellular space] + L-Phenylalanine [extracellular space] <-> H+ [cytosol] + L-Phenylalanine [cytosol] | several | - | - | -
Putrescine transport via ABC system | ATP [cytosol] + H2O [cytosol] + Putrescine [extracellular space] -> ADP [cytosol] + H+ [cytosol] + Phosphate [cytosol] + Putrescine [cytosol] | several | 3.6.3.31 | - | -
Riboflavin transport in via proton symport | H+ [extracellular space] + Riboflavin [extracellular space] -> H+ [cytosol] + Riboflavin [cytosol] | several | - | - | -
L serine reversible transport via proton symport | H+ [extracellular space] + L-Serine [extracellular space] <-> H+ [cytosol] + L-Serine [cytosol] | several | - | - | -
Sulfur diffusion | Sulfur [extracellular space] <-> Sulfur [cytosol] | several | - | none (spontaneous) | -
Thymine transport inout via proton symport | H+ [extracellular space] + Thymine [extracellular space] <-> H+ [cytosol] + Thymine [cytosol] | several | - | - | -
L threonine reversible transport via proton symport | H+ [extracellular space] + L-Threonine [extracellular space] <-> H+ [cytosol] + L-Threonine [cytosol] | several | - | - | -
TMP transport inout via proton symport | H+ [extracellular space] + Tmp [extracellular space] <-> H+ [cytosol] + Tmp [cytosol] | several | - | - | -
L tryptophan reversible transport via proton symport | H+ [extracellular space] + L-Tryptophan [extracellular space] <-> H+ [cytosol] + L-Tryptophan [cytosol] | several | - | - | -
Tetradecanoate transport via proton symport | H+ [periplasm] + Tetradecanoate (n-C14:0) [periplasm] -> H+ [cytosol] + Tetradecanoate (n-C14:0) [cytosol] | several | - | - | -
L tyrosine reversible transport via proton symport | H+ [extracellular space] + L-Tyrosine [extracellular space] <-> H+ [cytosol] + L-Tyrosine [cytosol] | several | - | - | -
L valine reversible transport via proton symport | H+ [extracellular space] + L-Valine [extracellular space] <-> H+ [cytosol] + L-Valine [cytosol] | several | - | - | -
Zinc transport via ABC system | ATP [cytosol] + H2O [cytosol] + Zinc [extracellular space] -> ADP [cytosol] + H+ [cytosol] + Phosphate [cytosol] + Zinc [cytosol] | several | 3.6.3.5 | - | -